One subsystem of 1316412.3 (emmamglass/PATHGENN), a genome-scale metabolic model of Streptococcus sp. HSISS3: 6 reactions and 18 genes.
The model file names no subsystems; reactions are grouped by the subsystem or pathway that their identifiers have in BiGG, VMH, KEGG or MetaCyc, so a group may be only a fragment of its pathway.
Gene identifiers with a prefix, such as bprc:D521_1445, appear to be sequence matches in KEGG and can belong to other species.

1. Hydrogen selenide:NADP+ oxidoreductase, EC 1.8.1.-, 1.8.1.9
   Selenite + 3 NADPH + 4 H+ <=> Selenide + 3 H2O + 3 NADP  (cytosol)
   Genes: bprc:D521_1445 or psea:WY02_20025 or ssr:SALIVB_1768 or mrs:Murru_3276 or pasa:BAOM_2122 or git:C6V83_10585 or taci:TDSAC_0959

2. methaneselenol:NADP+ oxidoreductase, EC 1.8.1.9
   Methylselenic acid + 2 NADPH + 3 H+ <=> Methaneselenol + 2 H2O + 2 NADP  (cytosol)
   Genes: bprc:D521_1445 or psea:WY02_20025 or ssr:SALIVB_1768 or mrs:Murru_3276 or pasa:BAOM_2122 or git:C6V83_10585 or taci:TDSAC_0959

3. ATP:selenate adenylyltransferase, EC 2.7.7.4
   Selenate + ATP <=> PPi + Adenylylselenate  (cytosol)
   Genes: gur:Gura_3828 or bvl:BF3285c1_0489 or fer:FNB15_04195 or bob:GN304_01215 or ttm:Tthe_1587 or anc:GBB76_10480

4. O-phosphorylhomoserine phosphate-lyase (adding selenocysteine), EC 2.5.1.48
   O-Phosphorylhomoserine + Selenocysteine <=> Selenocystathionine + Phosphate  (cytosol)
   Genes: strs:SSAL8618_01920

5. Selenocystathionine L-homocysteine-lyase (deaminating), EC 4.4.1.8
   H2O + Selenocystathionine <=> NH3 + Pyruvate + Selenohomocysteine  (cytosol)
   Genes: stj:SALIVA_0328

6. 5-methyltetrahydropteroyltri-L-glutamate:L-selenohomocysteine Se-methyltransferase, EC 2.1.1.13, 2.1.1.14
   5-Methyltetrahydropteroyltri-L-glutamate + Selenohomocysteine <=> Tetrahydropteroyltri-L-glutamate + Selenomethionine  (cytosol)
   Genes: daa:AKL17_2636 or stf:Ssal_00933 or stf:Ssal_00053

Genes: bprc:D521_1445, psea:WY02_20025, ssr:SALIVB_1768, mrs:Murru_3276, pasa:BAOM_2122, git:C6V83_10585, taci:TDSAC_0959, daa:AKL17_2636, stf:Ssal_00933, stf:Ssal_00053, gur:Gura_3828, bvl:BF3285c1_0489, fer:FNB15_04195, bob:GN304_01215, ttm:Tthe_1587, anc:GBB76_10480, strs:SSAL8618_01920, stj:SALIVA_0328

Subsystem: Selenocompound metabolism